One subsystem of CLasIshi_M15 (cristalzucsd/Liberibacter), a genome-scale metabolic model of an organism or community that the file does not name: 6 reactions and 5 genes.

1. Phosphogluconate dehydrogenase, EC 1.1.1.351, 1.1.1.44
   Nicotinamide adenine dinucleotide phosphate + 6-Phospho-D-gluconate → Nicotinamide adenine dinucleotide phosphate - reduced + CO2 + D-Ribulose 5-phosphate  (unknownCompartment1)
   Genes: VBICanLib130745_0528 or VBICanLib130745_0299

2. Ribulose 5-phosphate 3-epimerase, EC 5.1.3.1
   D-Ribulose 5-phosphate ⇌ D-Xylulose 5-phosphate  (unknownCompartment1)
   Genes: VBICanLib130745_0917

3. Transketolase, EC 2.2.1.1
   Alpha-D-Ribose 5-phosphate + D-Xylulose 5-phosphate ⇌ Glyceraldehyde 3-phosphate + Sedoheptulose 7-phosphate  (unknownCompartment1)
   Genes: VBICanLib130745_0591

4. Transaldolase, EC 2.2.1.2
   Glyceraldehyde 3-phosphate + Sedoheptulose 7-phosphate ⇌ D-Erythrose 4-phosphate + D-Fructose 6-phosphate  (unknownCompartment1)

5. Transketolase, EC 2.2.1.1
   D-Erythrose 4-phosphate + D-Xylulose 5-phosphate ⇌ Glyceraldehyde 3-phosphate + D-Fructose 6-phosphate  (unknownCompartment1)

6. Ribose-5-phosphate isomerase, EC 5.3.1.6
   Alpha-D-Ribose 5-phosphate ⇌ D-Ribulose 5-phosphate  (unknownCompartment1)
   Genes: VBICanLib130745_1003

Genes: VBICanLib130745_0528, VBICanLib130745_0299, VBICanLib130745_0917, VBICanLib130745_1003, VBICanLib130745_0591

Subsystem: Pentose Phosphate Pathway